One subsystem of SRR9206443.asm1 (Gibbons-Lab/2021_microbiome_course_data), a genome-scale metabolic model of an organism or community that the file does not name: 4 reactions and 7 genes.
The model file names no subsystems; reactions are grouped by the subsystem or pathway that their identifiers have in BiGG, VMH, KEGG or MetaCyc, so a group may be only a fragment of its pathway.

reaction | equation | compartment | EC | gene rule | PMID
Fatty acid biosynthesis (n-C14:1) | Dodecanoyl-ACP (n-C12:0ACP) + 2 H+ + Malonyl-[acyl-carrier protein] + NADPH → Acyl carrier protein + CO2 + H2O + NADP+ + Cis-tetradec-7-enoyl-[acyl-carrier protein] (n-C14:1) | cytosol | - | (k141_118_44 and k141_12_72 and k141_188_62 and k141_18_55 and k141_35_10) or (k141_118_44 and k141_188_62 and k141_18_55 and k141_194_32 and k141_35_10) | -
B-ketoacyl synthetase (octadecanoate) | Acetyl-CoA + 23 H+ + 8 Malonyl CoA + 16 NADPH → 8 CO2 + 9 CoA + 7 H2O + 16 NADP+ + Octadecanoate (n-C18:0) | cytosol | 2.3.1.41 | (k141_115_3 and k141_12_72 and k141_188_62 and k141_18_55) or (k141_115_3 and k141_12_72 and k141_188_62 and k141_18_55 and k141_35_10) | -
B-ketoacyl synthetase (n-C18:1) | Acetyl-CoA + 22 H+ + 8 Malonyl CoA + 15 NADPH → 8 CO2 + 9 CoA + 7 H2O + 15 NADP+ + Octadecenoate (n-C18:1) | cytosol | - | (k141_115_3 and k141_12_72 and k141_188_62 and k141_18_55) or (k141_115_3 and k141_12_72 and k141_188_62 and k141_18_55 and k141_35_10) | -
B-ketoacyl synthetase (n-C16:1) | Acetyl-CoA + 19 H+ + 7 Malonyl CoA + 13 NADPH → 7 CO2 + 8 CoA + 6 H2O + Hexadecenoate (n-C16:1) + 13 NADP+ | cytosol | - | (k141_115_3 and k141_12_72 and k141_188_62 and k141_18_55) or (k141_115_3 and k141_12_72 and k141_188_62 and k141_18_55 and k141_35_10) | -

Genes: k141_118_44, k141_12_72, k141_188_62, k141_18_55, k141_35_10, k141_194_32, k141_115_3

Subsystem: Fatty acid synthesis